Pyruvate metabolism in Chlamydia trachomatis serovar B (strain Jali20/OT)
Subsystem of Path2Models BMID000000141189, a genome-scale metabolic model of Chlamydia trachomatis serovar B (strain Jali20/OT). It holds 23 reactions and 25 genes.
The model assigns no subsystems; reactions are grouped by the KEGG pathway of their KEGG reaction, so a group may be only a fragment of its pathway. Arrows are two-way because the pipeline did not curate directions.

reaction | equation | compartment | EC | gene rule | PMID
Acetyl-CoA:carbon-dioxide ligase (ADP-forming) | H(+) + malonyl-CoA(5-) + ADP + phosphate ⇌ acetyl-CoA(4-) + ATP + bicarbonate | intracellular | 6.4.1.2 | JALI_1221 or JALI_1231 or JALI_2601 or JALI_2881 | -
acetyl-CoA:enzyme N6-(dihydrolipoyl)lysine S-acetyltransferase | dihydrolipoylprotein + acetyl-CoA(4-) ⇌ CoA + [Dihydrolipoyllysine-residue acetyltransferase] S-acetyldihydrolipoyllysine | intracellular | 2.3.1.12 | JALI_2421 or JALI_2401 or JALI_2411 or JALI_5601 | -
R03270 | H(+) + [Dihydrolipoyllysine-residue acetyltransferase] S-acetyldihydrolipoyllysine + Thiamine diphosphate ⇌ 2-Hydroxyethyl-ThPP + Enzyme N6-(lipoyl)lysine | intracellular | 1.2.4.1 | JALI_2401 or JALI_2411 or JALI_2421 or JALI_5601 | -
pyruvate:thiamin diphosphate acetaldehydetransferase (decarboxylating) | H(+) + H(+) + pyruvate + Thiamine diphosphate ⇌ CO(2) + 2-Hydroxyethyl-ThPP | intracellular | 1.2.4.1, 2.2.1.6, 4.1.1.1 | JALI_2401 or JALI_2411 or JALI_2421 or JALI_5601 or MetaCyc_GJU4_259_MONOMER or MetaCyc_GJU4_260_MONOMER or MetaCyc_GJU4_261_MONOMER | -
GTP:oxaloacetate carboxy-lyase (adding GTP;phosphoenolpyruvate-forming) | H(+) + oxaloacetate + GTP ⇌ CO(2) + GDP(2-) + phosphoenolpyruvate | intracellular | 4.1.1.32 | JALI_7151 or MetaCyc_GJU4_751_MONOMER | -
ITP:oxaloacetate carboxy-lyase (adding ITP; phosphoenolpyruvate-forming) | H(+) + CO(2) + phosphoenolpyruvate + IDP ⇌ ITP(3-) + oxaloacetate | intracellular | 4.1.1.32, 4.1.1.49 | JALI_7151 | -
(S)-malate:NAD+ oxidoreductase | H(+) + NADH(2-) + oxaloacetate ⇌ NAD(+) + (S)-malate | intracellular | 1.1.1.299, 1.1.1.37, 1.1.1.38 | JALI_3741 | -
(S)-malate hydro-lyase (fumarate-forming) | H2O + fumarate(2-) ⇌ (S)-malate | intracellular | 4.2.1.2 | JALI_8641 | -
(S)-malate:NADP+ oxidoreductase | H(+) + oxaloacetate + NADPH ⇌ NADP(+) + (S)-malate | intracellular | 1.1.1.299, 1.1.1.82 | JALI_3741 or MetaCyc_GJU4_397_MONOMER | -
(S)-malate:NAD+ oxidoreductase (decarboxylating) | NAD(+) + (S)-malate ⇌ NADH(2-) + CO(2) + pyruvate | intracellular | 1.1.1.38, 1.1.1.39, 1.1.1.40, 4.1.1.3 | MetaCyc_GJU4_397_MONOMER | -
pyruvate:ferredoxin 2-oxidoreductase (CoA-acetylating) | H(+) + CO(2) + reduced ferredoxin + acetyl-CoA(4-) ⇌ CoA + oxidized ferredoxin + pyruvate | intracellular | 1.2.7.-, 1.2.7.1 | JALI_2401 or JALI_2411 or JALI_2421 or JALI_5601 | -
ATP:pyruvate 2-O-phosphotransferase | pyruvate + ATP ⇌ H(+) + ADP + phosphoenolpyruvate | intracellular | 2.7.1.40 | JALI_3291 or JALI_5031 or MetaCyc_GJU4_351_MONOMER | -
NTP:pyruvate O2-phosphotransferase | pyruvate + ribonucleoside triphosphate ⇌ ribonucleoside diphosphate + phosphoenolpyruvate | intracellular | 2.7.1.40 | JALI_3291 | -
ATP:oxaloacetate carboxy-lyase (transphosphorylating;phosphoenolpyruvate-forming) | CO(2) + ADP + phosphoenolpyruvate ⇌ ATP + oxaloacetate | intracellular | 4.1.1.49 | JALI_7151 or MetaCyc_GJU4_751_MONOMER | -
phosphate:oxaloacetate carboxy-lyase (adding phosphate;phosphoenolpyruvate-forming) | H(+) + oxaloacetate + phosphate ⇌ CO(2) + H2O + phosphoenolpyruvate | intracellular | 4.1.1.31 | JALI_7151 | -
(S)-Malate:NADP+ oxidoreductase(oxaloacetate-decarboxylating) | CO(2) + pyruvate + NADPH ⇌ NADP(+) + (S)-malate | intracellular | 1.1.1.38, 1.1.1.39, 1.1.1.40, 4.1.1.3 | MetaCyc_GJU4_397_MONOMER | -
diphosphate:oxaloacetate carboxy-lyase (transphosphorylating;phosphoenolpyruvate-forming) | CO(2) + phosphoenolpyruvate + phosphate ⇌ diphosphate(3-) + oxaloacetate | intracellular | 4.1.1.38 | MetaCyc_GJU4_751_MONOMER | -
ATP:pyruvate,water phosphotransferase | H2O + pyruvate + ATP ⇌ 2 H(+) + AMP + phosphoenolpyruvate + phosphate | intracellular | 2.7.9.2 | JALI_3291 | -
Acetyl-CoA:formate C-acetyltransferase | CoA + pyruvate ⇌ acetyl-CoA(4-) + formate | intracellular | 1.97.1.4, 2.3.1.54 | JALI_2401 or JALI_2411 or JALI_2421 or JALI_5601 | -
(R)-Lactate:NAD+ oxidoreductase | H(+) + NADH(2-) + pyruvate ⇌ (R)-lactate + NAD(+) | intracellular | 1.1.1.28 | - | -
enzyme N6-(dihydrolipoyl)lysine:NAD+ oxidoreductase | H(+) + NADH(2-) + Enzyme N6-(lipoyl)lysine ⇌ dihydrolipoylprotein + NAD(+) | intracellular | 1.8.1.4 | JALI_5601 or JALI_0531 or JALI_0541 or JALI_3991 or JALI_3381 or JALI_2401 or JALI_2411 or JALI_2421 | -
(S)-Lactate:NAD+ oxidoreductase | H(+) + NADH(2-) + pyruvate ⇌ (S)-lactate + NAD(+) | intracellular | 1.1.1.27 | - | -
Succinate:ubiquinone oxidoreductase | succinate(2-) + Ubiquinone ⇌ Ubiquinol + fumarate(2-) | intracellular | 1.3.5.1 | JALI_5941 or JALI_5951 | -